Clostridium_acetobutylicum_EA_2018_SEED_model (marcelo-nd/bacarena_DF): Galactose metabolism
Organism: Clostridium acetobutylicum EA 2018
9 reactions and 19 genes.
The model file names no subsystems; reactions are grouped by the subsystem or pathway that their identifiers have in BiGG, VMH, KEGG or MetaCyc, so a group may be only a fragment of its pathway.

- UDP-glucose <-> UDP-galactose in the cytosol_0. UDPglucose 4-epimerase (EC 5.1.3.2), encoded by fig|863638.3.peg.1471 or fig|863638.3.peg.2374 or fig|863638.3.peg.759 or fig|863638.3.peg.2996.
- UDP-galactose <-> UDP-D-galacto-1,4-furanose in the cytosol_0. UDP-D-galactopyranose furanomutase (EC 5.4.99.9), encoded by fig|863638.3.peg.2215.
- UTP + D-Galactose 1-phosphate <-> PPi + UDP-galactose in the cytosol_0. UTP alpha D galactose 1 phosphate uridylyltransferase (EC 2.7.7.10), encoded by fig|863638.3.peg.2880 or fig|863638.3.peg.2997.
- H2O + Lactose-6-phosphate -> beta-D-Glucose + 6-Phospho-D-galactose in the cytosol_0. Lactose 6-phosphate 6-phosphogalactohydrolase (EC 3.2.1.85), encoded by fig|863638.3.peg.2999 or fig|863638.3.peg.2607.
- 6-Phospho-D-galactose <-> D-Tagatose 6-phosphate in the cytosol_0. D-Galactose 6-phosphate ketol-isomerase (EC 5.3.1.26), encoded by fig|863638.3.peg.2990 or fig|863638.3.peg.2989 or (fig|863638.3.peg.1383 or fig|863638.3.peg.1387).
- ATP + D-Tagatose 6-phosphate <-> ADP + H+ + D-Tagatose 1,6-biphosphate in the cytosol_0. ATP:D-tagatose-6-phosphate 1-phosphotransferase (EC 2.7.1.11, 2.7.1.144, 2.7.1.56), encoded by (fig|863638.3.peg.2987 and fig|863638.3.peg.243) or fig|863638.3.peg.541 or fig|863638.3.peg.2995.
- D-Tagatose 1,6-biphosphate <-> Glycerone-phosphate + Glyceraldehyde3-phosphate in the cytosol_0. D tagatose 1 6 bisphosphate D glyceraldehyde 3 phosphate lyase glycerone phosphate forming (EC 4.1.2.40), encoded by fig|863638.3.peg.2988.
- 2-Dehydro-3-deoxy-D-galactonate 6-phosphate <-> Pyruvate + Glyceraldehyde3-phosphate in the cytosol_0. 2 dehydro 3 deoxy D galactonate 6 phosphate D glyceraldehyde 3 phosphate lyase pyruvate forming (EC 4.1.2.21, 4.1.2.55), encoded by fig|863638.3.peg.2963.
- ATP + Galactose <-> ADP + H+ + D-Galactose 1-phosphate in the cytosol_0. ATP:D-galactose 1-phosphotransferase (EC 2.7.1.6), encoded by fig|863638.3.peg.2995.